De Novo Triacylglycerol Biosynthesis TG(20:0/a-15:0/a-15:0) (SMP0105593, PW106634)

Organism: Rattus norvegicus
Category: Metabolite Pathway / Metabolic

Summary:
A triglyceride (TG, triacylglycerol, TAG, or triacylglyceride) is an ester derived from glycerol and three fatty acids. Triglycerides are the main constituents of body fat in humans and other animals, as well as vegetable fat. They are also present in the blood to enable the bidirectional transference of adipose fat and blood glucose from the liver, and are a major component of human skin oils (Wikipedia). De novo biosynthesis of triglycerides is also known as the phosphatidic acid pathway, and it is mainly associated with the liver and adipose tissue. All membrane-localized enzymes are coloured dark green in the image. First, dihydroxyacetone phosphate (or glycerone phosphate) from glycolysis is used by the cytosolic enzyme glycerol-3-phosphate dehydrogenase [NAD(+)] to synthesize sn-glycerol 3-phosphate. Second, the mitochondrial outer membrane enzyme glycerol-3-phosphate acyltransferase esterifies an acyl-group to the sn-1 position of sn-glycerol 3-phosphate to form 1-acyl-sn-glycerol 3-phosphate (lysophosphatidic acid or LPA). The next three steps are localized to the endoplasmic reticulum membrane. The enzyme 1-acyl-sn-glycerol-3-phosphate acyltransferase converts LPA into phosphatidic acid (1,2-diacyl-sn-glycerol 3-phosphate) by esterifying an acyl-group to the sn-2 position of the glycerol backbone. Next, magnesium-dependent phosphatidate phosphatase catalyzes the conversion of phosphatidic acid into diacylglycerol. Last, the enzyme diacylglycerol O-acyltransferase synthesizes triacylglycerol from diacylglycerol and a fatty acyl-CoA.

Reactions:
1. NADH + Dihydroxyacetone phosphate + Hydrogen Ion => NAD + Glycerol 3-phosphate; catalyst: Glycerol-3-phosphate dehydrogenase [NAD(+)], cytoplasmic (Gpd1l)
2. Eicosanoyl-CoA + Glycerol 3-phosphate => Coenzyme A + LPA(20:0/0:0); catalyst: Glycerol-3-phosphate acyltransferase 2, mitochondrial (Gpat2)
3. Transport: LPA(20:0/0:0) [Mitochondrial Outer Membrane] => LPA(20:0/0:0) [Endoplasmic Reticulum Membrane]
4. LPA(20:0/0:0) + Anteisopentadecanoyl-CoA => Coenzyme A + PA(20:0/a-15:0); catalyst: 1-acylglycerol-3-phosphate O-acyltransferase 1
5. PA(20:0/a-15:0) + Water => Phosphate + DG(20:0/a-15:0/0:0); catalyst: Lipin 2
6. Anteisopentadecanoyl-CoA + DG(20:0/a-15:0/0:0) => Coenzyme A + TG(20:0/a-15:0/a-15:0); catalyst: Diacylglycerol O-acyltransferase (Dgat1)

Linked pathways:
Glycolysis via Dihydroxyacetone phosphate

Proteins:
Glycerol-3-phosphate dehydrogenase [NAD(+)] (Gpd1l, D3ZAP9); Glycerol-3-phosphate acyltransferase 2, mitochondrial (Gpat2, D3ZI76); 1-acylglycerol-3-phosphate O-acyltransferase 1; Lipin 2; Diacylglycerol O-acyltransferase 1 (Dgat1, Q9ERM3)

Metabolites:
Anteisopentadecanoyl-CoA; Coenzyme A; DG(20:0/a-15:0/0:0); Dihydroxyacetone phosphate; Eicosanoyl-CoA; Glycerol 3-phosphate; Hydrogen Ion; LPA(20:0/0:0); NAD; NADH; PA(20:0/a-15:0); Phosphate; TG(20:0/a-15:0/a-15:0); Water

References:
PMID 15057822, PMID 22673903